One subsystem of 166488Maize_C4GEM_vs1.0 (rtsantos3/RiceMM), a genome-scale metabolic model of an organism or community that the file does not name: 32 reactions.
The model file names no subsystems; reactions are grouped by the subsystem or pathway that their identifiers have in BiGG, VMH, KEGG or MetaCyc, so a group may be only a fragment of its pathway.

1. glycosyl hydrolase family 31, located in endomembrane system
   Maltose_c + H2O_c => 2 alpha-D-Glucose_c  (cytosol )

2. sucrose synthase, putative / sucrose-UDP glucosyltransferase, putative
   UDP-glucose + D-Fructose <=> UDP + Sucrose_c  (cytosol )

3. beta-fructosidase (BFRUCT4) / beta-fructofuranosidase / invertase, vacuolar
   Sucrose_c + H2O_c => beta-D-Fructose + alpha-D-Glucose_c  (cytosol )

4. pfkB-type carbohydrate kinase family protein
   ATP_c + beta-D-Fructose <=> ADP_c + beta-D-Fructose 6-phosphate  (cytosol )

5. sucrose-phosphate synthase, putative
   UDP-glucose + beta-D-Fructose 6-phosphate => UDP + Sucrose 6-phosphate  (cytosol )

6. beta-fructosidase (BFRUCT4) / beta-fructofuranosidase / invertase, vacuolar
   Sucrose 6-phosphate + H2O_c => beta-D-Fructose + alpha-D-Glucose 6-phosphate_c  (cytosol )

7. glycosyl transferase family 20 protein / trehalose-phosphatase family protein
   UDP-glucose + alpha-D-Glucose 6-phosphate_c => UDP + alpha,alpha'-Trehalose 6-phosphate  (cytosol )

8. glycosyl transferase family 20 protein / trehalose-phosphatase family protein
   alpha,alpha'-Trehalose 6-phosphate + H2O_c => alpha,alpha-Trehalose + Orthophosphate_c  (cytosol )

9. glycosyl hydrolase family protein 37 / trehalase, putative
   alpha,alpha-Trehalose + H2O_c => 2 D-Glucose  (cytosol )

10. Sucrose-6-phosphate phosphohydrolase
   Sucrose 6-phosphate + H2O_c => Sucrose_c + Orthophosphate_c  (cytosol )

11. glycosyl hydrolase family 3 protein
   D-Glucoside + H2O_c => ROH + alpha-D-Glucose_c  (cytosol )

12. glycoside hydrolase family 77 protein, located in cytosol
   Maltose_c => Amylose + Glucose  (cytosol )

13. cellulose synthase
   UDP-glucose => UDP + Cellulose  (cytosol )

14. glycosyl hydrolase family 9 protein
   2 Cellulose + H2O_c => Cellobiose  (cytosol )

15. glycosyl hydrolase family 3 protein
   Cellobiose + H2O_c => 2 beta-D-Glucose  (cytosol )

16. glycosyl hydrolase family 3 protein
   Cellulose + H2O_c => beta-D-Glucose  (cytosol )

17. glucoamylase
   Dextrin + H2O_c => 2 alpha-D-Glucose_c  (cytosol )

18. UDP-glucuronate decarboxylase
   UDP-glucuronate => UDP-D-xylose + CO2_c  (cytosol )

19. 1,4-beta-D-xylan synthase
   UDP-D-xylose => UDP + 1,4-beta-D-Xylan  (cytosol )

20. xylan 1,4-beta-xylosidase
   1,4-beta-D-Xylan + H2O_c => D-Xylose  (cytosol )

21. alpha-xylosidase, putative; located in endomembrane system
   Maltose_p + H2O_p => 2 alpha-D-Glucose_p  (plastid )

22. glycosyl hydrolase family 17 protein
   1,3-beta-D-Glucan + H2O_c => D-Glucose + 1,3-beta-D-Glucan  (cytosol )

23. glucose-1-phosphate adenylyltransferase, putative / ADP-glucose pyrophosphorylase, putative (APS2)
   ATP_c + D-Glucose 1-phosphate <=> Pyrophosphate_c + ADP-glucose  (cytosol )

24. ADP-sugar diphosphatase
   ADP-glucose + H2O_c => AMP_c + D-Glucose 1-phosphate  (cytosol )

25. glucose-1-phosphate adenylyltransferase, putative / ADP-glucose pyrophosphorylase, putative (APS2)
   ATP_p + D-Glucose 1-phosphate <=> Pyrophosphate_p + ADP-glucose  (plastid )

26. starch synthase
   ADP-glucose => ADP_p + Amylose  (plastid )

27. 1,4-alpha-glucan branching enzyme / starch branching enzyme class II (SBE2-1)
   2 Amylose => Starch_p  (plastid )

28. alpha-amylase, AMY3, putative / 1,4-alpha-D-glucan glucanohydrolase, putative
   Starch_p + H2O_p => Dextrin + H2O_p  (plastid )

29. [matodextrin has been excluded, C unbalanced] beta-amylase (CT-BMY) / 1,4-alpha-D-glucan maltohydrolase
   Starch_p => Maltose_p  (plastid )

30. glycosyl hydrolase family 77 (4-alpha-glucanotransferase); DPE1, chloroplastic
   Maltose_p => Amylose + Glucose  (plastid )

31. glucan phosphorylase, putative
   Amylose + Orthophosphate_p => D-Glucose 1-phosphate  (plastid )

32. glycosyl hydrolase family 1 protein / beta-glucosidase, putative (BG1)
   Pentosans + H2O_c => Pentosans + D-Xylose  (cytosol )

Subsystem: Starch and sucrose metabolism